Arginine and proline metabolism in Streptococcus pneumoniae CDC1873 00
Subsystem of AGORA2 Streptococcus pneumoniae CDC1873 00, a genome-scale metabolic model of Streptococcus pneumoniae CDC1873 00, version 2.01. It holds 14 reactions and 10 genes.

- 5-Deoxyadenosine + H2O → 5-deoxyribose + Adenine in the cytosol. 5-deoxyadenosine nuclosidase, no gene assigned.
- S-Adenosyl-L-methionine + H+ → S-Adenosylmethioninamine + CO2 in the cytosol. Adenosylmethionine Decarboxylase (EC 4.1.1.50), no gene assigned. Rhea 15984; KEGG R00178; MetaNetX MNXR95455.
- L-arginine + H2O → L-citrulline + Ammonium in the cytosol. Arginine deiminase (EC 3.5.3.6), encoded by SP187300_RS11010. MetaNetX MNXR81722.
- L-arginine + H+ → agmatinium(2+) + CO2 in the cytosol. arginine decarboxylase (EC 4.1.1.19), encoded by SP187300_RS06495. MetaNetX MNXR778.
- agmatinium(2+) + H2O → N-Carbamoylputrescine + Ammonium in the cytosol. Agmantine deiminase (EC 3.5.3.12), encoded by SP187300_RS06520. MetaNetX MNXR81576.
- ATP + CO2 + Ammonium ⇌ ADP + Carbamoyl phosphate + 2 H+ in the cytosol. Carbamate kinase (EC 2.7.2.2), encoded by SP187300_RS11000. MetaNetX MNXR81878.
- 2-Oxoglutarate + erythro-4-hydroxy-L-glutamate(1-) → 4-hydroxy-2-oxoglutarate(2-) + L-glutamate in the cytosol. L-Erythro-4-Hydroxyglutamate:2-Oxoglutarate Aminotransferase (EC 2.6.1.1), encoded by SP187300_RS09170. MetaNetX MNXR33771.
- 4-hydroxy-2-oxoglutarate(2-) ⇌ glyoxylate + Pyruvate in the cytosol. 2-dehydro-3-deoxy-phosphogluconate aldolase (EC 4.1.2.14), encoded by SP187300_RS11835 and SP187300_RS11835. MetaNetX MNXR1487.
- ATP + L-glutamate → ADP + L-Glutamate 5-phosphate in the cytosol. glutamate 5-kinase (EC 2.7.2.11), encoded by 453362.4.426.peg. MetaNetX MNXR32778.
- L-Glutamate 5-phosphate + H+ + NADPH ⇌ L-Glutamate 5-semialdehyde + NADP+ + phosphate in the cytosol. Glutamate-5-semialdehyde dehydrogenase, reversible (EC 1.2.1.41), encoded by 453362.4.427.peg. MetaNetX MNXR2454.
- 5-Methylthioadenosine + H2O → 5-Methylthio-D-ribose + Adenine in the cytosol. methylthioadenosine nucleosidase (EC 3.2.2.16), encoded by SP187300_RS06845 and SP187300_RS06845. MetaNetX MNXR3638.
- 2-Oxoglutarate + Ornithine → L-Glutamate 5-semialdehyde + L-glutamate in the cytosol. ornithine transaminase (EC 2.6.1.13), no gene assigned. MetaNetX MNXR32050.
- NADP+ + L-proline ⇌ 1-Pyrroline-5-carboxylate + 2 H+ + NADPH in the cytosol. L-ProlineNADP+ 5-oxidoreductase (EC 1.5.1.2), encoded by SP187300_RS06575. MetaNetX MNXR7299.
- NAD+ + L-proline → 1-Pyrroline-5-carboxylate + 2 H+ + NADH in the cytosol. L-ProlineNAD+ 5-Oxidoreductase (EC 1.5.1.2, 1.5.99.8), encoded by SP187300_RS06575. Rhea 14108; KEGG R01248; MetaNetX MNXR102303.